Path2Models BMID000000141995: genome-scale metabolic model of Chlamydia trachomatis serovar L2b (strain UCH-1/proctitis)
Generated automatically from KEGG and MetaCyc with the SuBliMinaL Toolbox for the Path2Models project (PMID 24180668). The file also holds 955 placeholder transport steps without genes, one for each metabolite, which are not listed.

The model has 850 reactions, 1849 metabolites and 457 genes. Metabolites by compartment: intracellular 908, extracellular 908, biomass 33.
The model assigns no subsystems; reactions are grouped by the KEGG pathway of their KEGG reaction, so a group may be only a fragment of its pathway. Arrows are two-way because the pipeline did not curate directions.

Subsystems (reactions, genes):
- Reactions with no subsystem: 364, 151
- Purine metabolism: 48, 38
- Pyrimidine metabolism: 45, 36
- Fatty acid biosynthesis: 43, 11
- Glycolysis / Gluconeogenesis: 27, 32
- Aminoacyl-tRNA biosynthesis: 26, 42
- Pyruvate metabolism: 23, 24
- Phenylalanine, tyrosine and tryptophan biosynthesis: 23, 19
- Citrate cycle (TCA cycle): 21, 18
- One carbon pool by folate: 21, 8
- Carbon fixation in photosynthetic organisms: 19, 21
- Biosynthesis of unsaturated fatty acids: 17, 5
- Pentose phosphate pathway: 15, 20
- Carbon fixation pathways in prokaryotes: 15, 20
- Terpenoid backbone biosynthesis: 15, 18
- Valine, leucine and isoleucine degradation: 14, 10
- Ubiquinone and other terpenoid-quinone biosynthesis: 13, 5
- Peptidoglycan biosynthesis: 13, 16
- Folate biosynthesis: 13, 6
- Biotin metabolism: 13, 7
- Porphyrin and chlorophyll metabolism: 13, 20
- Methane metabolism: 12, 16
- Amino sugar and nucleotide sugar metabolism: 12, 17
- Lysine biosynthesis: 12, 16
- Glycerophospholipid metabolism: 12, 21
- Lipopolysaccharide biosynthesis: 12, 16
- Glycine, serine and threonine metabolism: 10, 15
- Riboflavin metabolism: 10, 10
- Starch and sucrose metabolism: 9, 10
- Alanine, aspartate and glutamate metabolism: 9, 4
- Glyoxylate and dicarboxylate metabolism: 8, 5
- Cysteine and methionine metabolism: 8, 7
- Fructose and mannose metabolism: 7, 9
- Valine, leucine and isoleucine biosynthesis: 7, 2
- Pantothenate and CoA biosynthesis: 7, 5
- Selenocompound metabolism: 5, 3
- D-Glutamine and D-glutamate metabolism: 5, 5
- Sulfur metabolism: 5, 2
- Galactose metabolism: 5, 2
- Arginine and proline metabolism: 5, 2
- Butanoate metabolism: 5, 6
- Glutathione metabolism: 4, 5
- Tyrosine metabolism: 4, 2
- Phenylalanine metabolism: 4, 2
- Nicotinate and nicotinamide metabolism: 4, 2
- Lipoic acid metabolism: 4, 5
- Nitrogen metabolism: 4, 1
- Propanoate metabolism: 3, 6
- Polycyclic aromatic hydrocarbon degradation: 3, 1
- Thiamine metabolism: 3, 5
- Glucosinolate biosynthesis: 3, 1
- Lysine degradation: 2, 3
- Isoquinoline alkaloid biosynthesis: 2, 1
- Tropane, piperidine and pyridine alkaloid biosynthesis: 2, 2
- Glycerolipid metabolism: 2, 7
- Monoterpenoid biosynthesis: 2, 0
- Inositol phosphate metabolism: 1, 2
- Pentose and glucuronate interconversions: 1, 2
- Cyanoamino acid metabolism: 1, 2
- Novobiocin biosynthesis: 1, 1
- Benzoxazinoid biosynthesis: 1, 2
- D-Alanine metabolism: 1, 2
- Tetracycline biosynthesis: 1, 4
- Aflatoxin biosynthesis: 1, 4
- Zeatin biosynthesis: 1, 1
- Taurine and hypotaurine metabolism: 1, 1
- Biosynthesis of ansamycins: 1, 1
- Toluene degradation: 1, 1
- Fatty acid elongation: 1, 0
- alpha-Linolenic acid metabolism: 1, 1

Biomass reaction BIOMASS_REACTION: glycine + L-tyrosine zwitterion + L-aspartate(1-) + L-lysinium(1+) + L-threonine zwitterion + L-isoleucine zwitterion + L-leucine zwitterion + L-valine zwitterion + L-argininium(1+) + L-asparagine zwitterion + glutamate(1-) + L-glutamine zwitterion + L-proline + L-histidine zwitterion + L-alanine zwitterion + L-serine + L-cysteine zwitterion + L-methionine zwitterion + L-phenylalanine + L-tryptophan zwitterion + AMP + GMP(3-) + CMP + UMP(2-) + dAMP + dGMP(2-) + dCMP(2-) + dTMP + glycogen + ATP => ADP + phosphate + biomass